GLUTATHIONE METABOLISM in an organism or community that the file does not name
Subsystem of reduced_model_S10 (LewisLabUCSD/iCHO3K), a genome-scale metabolic model of an organism or community that the file does not name. It holds 17 reactions and 20 genes.

- h2o + o2 + s-sulfanylglutathione → H+ + reduced glutathione + sulfurous acid in the mitochondrion. persulfide dioxygenase, encoded by Ethe1.
- 2 reduced glutathione + 3 hydrogen peroxide → 4 h2o + o2 + oxidized glutathione in the mitochondrion. glutathione peroxidase and catalase, mitochondria, encoded by Gpx4.
- NAD+ + 2 reduced glutathione ⇌ H+ + NADH + oxidized glutathione in the mitochondrion. glutathione:NAD+ oxidoreductase Glutamate metabolism EC:1.8.1.7, encoded by Gsr.
- 2 reduced glutathione + hydrogen peroxide → 2 h2o + oxidized glutathione in the mitochondrion. glutathione peroxidase, mitochondria (EC 1.11.1.9), encoded by Gpx4 or Prdx3 or Gpx1.
- 5 l glutamyl l alanine c8h13n2o5 [extracellular space] → l-alanine [cytosol] + 5-oxoproline [cytosol]. gamma-glutamylcyclotransferase, encoded by Ggct.
- atp c10h12n5o13p3 + 2 h2o + 5-oxoproline → H+ + l-glutamate(1-) + phosphate + adp c10h12n5o10p2 in the cytosol. 5-Oxoproline amidohydrolase (ATP-hydrolysing) (ir), encoded by Oplah.
- atp c10h12n5o13p3 + l-glutamate(1-) + l-cysteine → H+ + phosphate + adp c10h12n5o10p2 + gamma-l-glutamyl-l-cysteine in the cytosol. Gamma-glutamylcysteine synthetase (EC 6.3.2.2), encoded by Gclc and Gclm.
- atp c10h12n5o13p3 + glycine + gamma-l-glutamyl-l-cysteine → H+ + reduced glutathione + phosphate + adp c10h12n5o10p2 in the cytosol. glutathione synthetase (EC 6.3.2.3), encoded by Gss.
- hydrogen peroxide + 2 reduced glutathione → 2 h2o + oxidized glutathione in the cytosol. glutathione peroxidase, encoded by Gpx2 or Gpx1 or Gpx4 or Gpx7.
- NAD+ + 2 reduced glutathione ⇌ H+ + NADH + oxidized glutathione in the cytosol. glutathione:NAD+ oxidoreductase Glutamate metabolism EC:1.8.1.7, encoded by Gsr.
- 3 hydrogen peroxide + 2 reduced glutathione → 4 h2o + o2 + oxidized glutathione in the cytosol. glutathione peroxidase and catalase, encoded by Gpx2 or Gpx1 or Gpx4 or Gpx7 or Cat.
- h2o + reduced glutathione → l-glutamate(1-) + cys gly c5h10n2o3s in the cytosol. gamma-glutamyltranspeptidase Glutathione metabolism EC:3.4.11.4, encoded by (Ggt5 or Ggt1 or Ggt1 or Ggt7 or Ggt6) or ((Ggt5 or Ggt1 or Ggt1 or Ggt7 or Ggt6) and Ggt1).
- h2o + cys gly c5h10n2o3s → glycine + l-cysteine in the cytosol. alanyl aminopeptidase (cys-gly) (EC 3.4.11.1, 3.4.11.2, 3.4.11.23), encoded by Anpep.
- gamma-l-glutamyl-l-cysteine → l-cysteine + 5-oxoproline in the cytosol. (5-L-Glutamyl)-L-amino-acid 5-glutamyltransferase (cyclizing) (EC 2.3.2.4), encoded by Ggct.
- hydrogen peroxide + 2 reduced glutathione → 2 h2o + oxidized glutathione in the extracellular space. glutathione peroxidase (e) (EC 1.11.1.9), encoded by Gpx3 or Gpx6 or Gpx7 or Gpx2 or Gpx1.
- h2o + reduced glutathione ⇌ cys gly c5h10n2o3s + l-glutamate(1-) in the extracellular space. gamma-glutamyltranspeptidase Glutathione metabolism EC:3.4.11.4, encoded by (Ggt5 or Ggt1 or Ggt1 or Ggt7 or Ggt6) or ((Ggt5 or Ggt1 or Ggt1 or Ggt7 or Ggt6) and Ggt1).
- h2o + cys gly c5h10n2o3s → l-cysteine + glycine in the extracellular space. alanyl aminopeptidase (cys-gly) (e) (EC 3.4.11.1, 3.4.11.2, 3.4.11.23), encoded by Anpep.

Genes: Ethe1, Anpep, Ggct, Gclc, Gclm, Gpx2, Gpx1, Gpx4, Gpx7, Cat, Gpx3, Gpx6, Prdx3, Gss, Oplah, Gsr, Ggt5, Ggt1, Ggt7, Ggt6